Phosphate and sulfur in an organism or community that the file does not name
Subsystem of SRR9220106.asm1 (Gibbons-Lab/2021_microbiome_course_data), a genome-scale metabolic model of an organism or community that the file does not name. It holds 8 reactions and 3 genes.
The model file names no subsystems; reactions are grouped by the subsystem or pathway that their identifiers have in BiGG, VMH, KEGG or MetaCyc, so a group may be only a fragment of its pathway.

1. FMN dependent monooxygenase  ethanesulfonate
   Ethanesulfonate + Flavin mononucleotide reduced C17H21N4O9P + O2 -> Acetaldehyde + FMN C17H19N4O9P + H2O + H+ + Sulfite  (cytosol)
   Genes: k141_444_66

2. Sulfite reductase  NADPH2, EC 1.8.1.2
   3 H2O + Hydrogen sulfide + 3 Nicotinamide adenine dinucleotide phosphate <-> 5 H+ + 3 Nicotinamide adenine dinucleotide phosphate - reduced + Sulfite  (cytosol)
   Genes: k141_477_58 or k141_477_59

3. FMN dependent monooxygenase  butanesulfonate
   Butanesulfonate + Flavin mononucleotide reduced C17H21N4O9P + O2 -> Butanal + FMN C17H19N4O9P + H2O + H+ + Sulfite  (cytosol)
   Genes: k141_444_66

4. FMN dependent monooxygenase  hexanesulfonate
   Flavin mononucleotide reduced C17H21N4O9P + Hexanesulfonate + O2 -> FMN C17H19N4O9P + H2O + H+ + Hexanal + Sulfite  (cytosol)
   Genes: k141_444_66

5. FMN dependent monooxygenase  taurine
   Flavin mononucleotide reduced C17H21N4O9P + O2 + Taurine -> Aminoacetaldehyde C2H5NO + FMN C17H19N4O9P + H2O + H+ + Sulfite  (cytosol)
   Genes: k141_444_66

6. FMN dependent monooxygenase  sulfoacetate
   Flavin mononucleotide reduced C17H21N4O9P + O2 + Sulfoacetate -> FMN C17H19N4O9P + Glyoxylate + H2O + H+ + Sulfite  (cytosol)
   Genes: k141_444_66

7. FMN dependent monooxygenase  isethionate
   Flavin mononucleotide reduced C17H21N4O9P + Isethionate + O2 -> FMN C17H19N4O9P + Glycolaldehyde + H2O + H+ + Sulfite  (cytosol)
   Genes: k141_444_66

8. FmnRD dependent monooxygenase  methanesulfonate
   Flavin mononucleotide reduced C17H21N4O9P + Methanesulfonate + O2 -> Formaldehyde + FMN C17H19N4O9P + H2O + H+ + Sulfite  (cytosol)
   Genes: k141_444_66

Genes: k141_444_66, k141_477_58, k141_477_59